Transport, extracellular in Streptococcus mutans U2A
Subsystem of AGORA2 Streptococcus mutans U2A, a genome-scale metabolic model of Streptococcus mutans U2A, version 2.01. It holds 144 reactions and 110 genes.

- 4-Aminobenzoate [extracellular space] + proton [extracellular space] => 4-Aminobenzoate [cytosol] + proton [cytosol]. 4-aminobenzoic acid transport via proton symport, no gene assigned.
- Acetaldehyde [extracellular space] <=> Acetaldehyde [cytosol]. Acetaldehyde Reversible Transport, no gene assigned.
- N-acetyl-D-glucosamine [extracellular space] + proton [extracellular space] => N-acetyl-D-glucosamine [cytosol] + proton [cytosol]. N-acetylglucosamine transport via proton symport irreversible, no gene assigned.
- N-acetyl-D-glucosamine [extracellular space] + Phosphoenolpyruvate [cytosol] => N-acetyl-D-glucosamine 6-phosphate(2-) [cytosol] + Pyruvate [cytosol]. N-Acetyl-D-glucosamine transport via PEP:Pyr PTS (EC 2.7.1.69), encoded by unknown genes and SMU86_RS08965.
- (R)-Acetoin [extracellular space] <=> (R)-Acetoin [cytosol]. R acetoin diffusion, no gene assigned.
- Acetate [extracellular space] <=> Acetate [cytosol]. acetate transporter, no gene assigned.
- Adenine [extracellular space] + proton [extracellular space] => Adenine [cytosol] + proton [cytosol]. adenine transport in via proton symport, no gene assigned.
- Adenosylcobalamin [extracellular space] + ATP [cytosol] + Water [cytosol] => Adenosylcobalamin [cytosol] + ADP [cytosol] + proton [cytosol] + hydrogenphosphate [cytosol]. Adenosylcobalamin transport via ABC system, encoded by 857116.3.228_58.peg.
- L-alanyl-L-aspartate [extracellular space] + ATP [cytosol] + Water [cytosol] => ADP [cytosol] + L-alanyl-L-aspartate [cytosol] + proton [cytosol] + hydrogenphosphate [cytosol]. L-alanyl-L-aspartate transport via ABC system, encoded by SMU86_RS02755 or SMU86_RS02765 or SMU86_RS02760 or SMU86_RS02775.
- L-alanyl-L-glutamine [extracellular space] + ATP [cytosol] + Water [cytosol] => ADP [cytosol] + L-alanyl-L-glutamine [cytosol] + proton [cytosol] + hydrogenphosphate [cytosol]. L-alanyl-L-glutamine transport via ABC system, encoded by SMU86_RS02755 or SMU86_RS02765 or SMU86_RS02760 or SMU86_RS02775.
- L-alanyl-L-glutamate [extracellular space] + ATP [cytosol] + Water [cytosol] => ADP [cytosol] + L-alanyl-L-glutamate [cytosol] + proton [cytosol] + hydrogenphosphate [cytosol]. L-alanyl-L-glutamate transport via ABC system, encoded by SMU86_RS02755 or SMU86_RS02765 or SMU86_RS02760 or SMU86_RS02775.
- L-alanylglycine [extracellular space] + ATP [cytosol] + Water [cytosol] => ADP [cytosol] + L-alanylglycine [cytosol] + proton [cytosol] + hydrogenphosphate [cytosol]. L-alanylglycine transport via ABC system, encoded by SMU86_RS02755 or SMU86_RS02765 or SMU86_RS02760 or SMU86_RS02775.
- L-alanyl-L-histidine [extracellular space] + ATP [cytosol] + Water [cytosol] => ADP [cytosol] + L-alanyl-L-histidine [cytosol] + proton [cytosol] + hydrogenphosphate [cytosol]. L-alanyl-L-histidine transport via ABC system, encoded by SMU86_RS02755 or SMU86_RS02765 or SMU86_RS02760 or SMU86_RS02775.
- L-alanyl-L-leucine [extracellular space] + ATP [cytosol] + Water [cytosol] => ADP [cytosol] + L-alanyl-L-leucine [cytosol] + proton [cytosol] + hydrogenphosphate [cytosol]. L-alanyl-L-leucine transport via ABC system, encoded by SMU86_RS02755 or SMU86_RS02765 or SMU86_RS02760 or SMU86_RS02775.
- L-alanyl-L-threonine [extracellular space] + ATP [cytosol] + Water [cytosol] => ADP [cytosol] + L-alanyl-L-threonine [cytosol] + proton [cytosol] + hydrogenphosphate [cytosol]. L-alanyl-L-threonine transport via ABC system, encoded by SMU86_RS02755 or SMU86_RS02765 or SMU86_RS02760 or SMU86_RS02775.
- L-alanine [extracellular space] + proton [extracellular space] <=> L-alanine [cytosol] + proton [cytosol]. L-Alanine Reversible Transport via Proton Symport, no gene assigned.
- Arbutin [extracellular space] + Phosphoenolpyruvate [cytosol] => Arbutin 6-phosphate [cytosol] + Pyruvate [cytosol]. arbutin transport via PEP:Pyr PTS, encoded by unknown gene and SMU86_RS02205 and SMU86_RS08965 and SMU86_RS02205 and SMU86_RS02205.
- L-arabinose [extracellular space] + ATP [cytosol] + Water [cytosol] => ADP [cytosol] + L-arabinose [cytosol] + proton [cytosol] + hydrogenphosphate [cytosol]. L-arabinose transport via ABC system (EC 3.6.3.17), encoded by (SMU86_RS04830 and SMU86_RS04820 and SMU86_RS04825) or (SMU86_RS07540 or SMU86_RS04840).
- L-arginine [extracellular space] + ATP [cytosol] + Water [cytosol] => ADP [cytosol] + L-arginine [cytosol] + proton [cytosol] + hydrogenphosphate [cytosol]. L-arginine transport via ABC system (EC 3.6.3.21), encoded by 857116.3.1302_30.peg.
- Arsenobetaine [extracellular space] + ATP [cytosol] + Water [cytosol] => ADP [cytosol] + Arsenobetaine [cytosol] + proton [cytosol] + hydrogenphosphate [cytosol]. arsenobetaine transport in via ABC system, encoded by SMU86_RS09460 and SMU86_RS09465 and SMU86_RS09460.
- L-aspartate [extracellular space] + proton [extracellular space] <=> L-aspartate [cytosol] + proton [cytosol]. L-aspartate reversible transport via proton symport, no gene assigned.
- ATP [cytosol] + Biotin [extracellular space] + Water [cytosol] => ADP [cytosol] + Biotin [cytosol] + proton [cytosol] + hydrogenphosphate [cytosol]. Biotin transport via ABC system, encoded by 857116.3.1267_16.peg.
- Benzamide [extracellular space] + proton [extracellular space] <=> Benzamide [cytosol] + proton [cytosol]. Benzamide transport via proton symport, no gene assigned.
- benzoate [cytosol] => benzoate [extracellular space]. beta-glucuronidase reaction product export Benzoate, no gene assigned.
- calcium(2+) [extracellular space] + proton [cytosol] => calcium(2+) [cytosol] + proton [extracellular space]. Calcium transport via proton antiport, irreversible, no gene assigned.
- ATP [cytosol] + Cadmium [cytosol] + Water [cytosol] => ADP [cytosol] + Cadmium [extracellular space] + proton [cytosol] + hydrogenphosphate [cytosol]. cadmium transport out via ABC system (EC 3.6.3.3, 3.6.3.46), encoded by SMU86_RS08710.
- cellobiose [extracellular space] + Phosphoenolpyruvate [cytosol] => 6-Phospho-beta-D-glucosyl-(1,4)-D-glucose [cytosol] + Pyruvate [cytosol]. cellobiose transport via PEPPyr PTS, encoded by (SMU86_RS02605 and SMU86_RS02615) or SMU86_RS02625.
- ATP [cytosol] + L-cysteinylglycine [extracellular space] + Water [cytosol] => ADP [cytosol] + L-cysteinylglycine [cytosol] + proton [cytosol] + hydrogenphosphate [cytosol]. L-cysteinylglycine transport via ABC system, encoded by SMU86_RS02755 or SMU86_RS02765 or SMU86_RS02760 or SMU86_RS02775.
- ATP [cytosol] + Choline [extracellular space] + Water [cytosol] => ADP [cytosol] + Choline [cytosol] + proton [cytosol] + hydrogenphosphate [cytosol]. choline transport via ABC system, encoded by SMU86_RS05545 and SMU86_RS05550 and SMU86_RS05540 and SMU86_RS05555.
- ATP [cytosol] + Choline sulfate [extracellular space] + Water [cytosol] => ADP [cytosol] + Choline sulfate [cytosol] + proton [cytosol] + hydrogenphosphate [cytosol]. Choline ABC transport, encoded by SMU86_RS05545 and SMU86_RS05550 and SMU86_RS05555 and SMU86_RS05540.
- Citrate [extracellular space] + proton [extracellular space] => Citrate [cytosol] + proton [cytosol]. citrate transport in via proton symport, encoded by I6L88_RS04290.
- Carbon dioxide [extracellular space] <=> Carbon dioxide [cytosol]. CO2 Transporter via Diffusion, no gene assigned.
- Co2+ [cytosol] <=> Co2+ [extracellular space]. cobalt transport in/out via permease (no H+), encoded by SMU86_RS02900.
- ATP [cytosol] + L-Carnitine [extracellular space] + Water [cytosol] => ADP [cytosol] + L-Carnitine [cytosol] + proton [cytosol] + hydrogenphosphate [cytosol]. L-carnitine transport via ABC system, encoded by SMU86_RS05540 and SMU86_RS05555 and SMU86_RS05550 and SMU86_RS05545.
- ATP [cytosol] + crotonobetaine [extracellular space] + Water [cytosol] => ADP [cytosol] + crotonobetaine [cytosol] + proton [cytosol] + hydrogenphosphate [cytosol]. Crotono-betaine ABC transport, encoded by SMU86_RS09465 and SMU86_RS09460 and SMU86_RS09460.
- ATP [cytosol] + L-cysteine [extracellular space] + Water [cytosol] => ADP [cytosol] + L-cysteine [cytosol] + proton [cytosol] + hydrogenphosphate [cytosol]. L-cysteine transport via ABC system (EC 3.6.3.21), encoded by 857116.3.707_19.peg or 857116.3.741_20.peg or 857116.3.742_19.peg.
- Diacetyl [cytosol] + proton [extracellular space] => Diacetyl [extracellular space] + proton [cytosol]. diacetyl transport out via proton antiport, no gene assigned.
- ATP [cytosol] + Gemcitabine [extracellular space] + Water [cytosol] => ADP [cytosol] + Gemcitabine [cytosol] + proton [cytosol] + hydrogenphosphate [cytosol]. Gemcitabine (2,2-difluorodeoxycytidine) Purine nucleoside ABC transporter, encoded by 857116.3.50_22.peg or 857116.3.51_23.peg or 857116.3.52_24.peg or 857116.3.53_25.peg.
- 2,2-Difluorodeoxyuridine [cytosol] => 2,2-Difluorodeoxyuridine [extracellular space]. 2,2-Difluorodeoxyuridine export, encoded by 857116.3.50_22.peg or 857116.3.51_23.peg or 857116.3.52_24.peg or 857116.3.53_25.peg.
- Ethanol [extracellular space] + proton [extracellular space] <=> Ethanol [cytosol] + proton [cytosol]. ethanol reversible transport via proton symport, no gene assigned.
- ATP [cytosol] + Fe2+ [extracellular space] + Water [cytosol] => ADP [cytosol] + Fe2+ [cytosol] + proton [cytosol] + hydrogenphosphate [cytosol]. iron (II) transport via ABC system, encoded by SMU86_RS01590.
- ATP [cytosol] + Fe3+ [extracellular space] + Water [cytosol] => ADP [cytosol] + Fe3+ [cytosol] + proton [cytosol] + hydrogenphosphate [cytosol]. iron (III) transport via ABC system (EC 3.6.3.30), no gene assigned.
- ATP [cytosol] + Ferrichrome [extracellular space] + Water [cytosol] => ADP [cytosol] + Ferrichrome [cytosol] + proton [cytosol] + hydrogenphosphate [cytosol]. Ferrichrome transport via ABC module, encoded by SMU86_RS03265 and unknown genes.
- ATP [cytosol] + 2 Citrate [extracellular space] + Fe3+ [extracellular space] + Water [cytosol] => ADP [cytosol] + 2 Citrate [cytosol] + Fe3+ [cytosol] + proton [cytosol] + hydrogenphosphate [cytosol]. iron (III) dicitrate transport via ABC system, encoded by SMU86_RS03260.
- Formate [extracellular space] <=> Formate [cytosol]. formate transport via diffusion, no gene assigned.
- D-Fructose [extracellular space] + Phosphoenolpyruvate [cytosol] => D-Fructose 1-phosphate [cytosol] + Pyruvate [cytosol]. D-fructose transport via PEP:Pyr PTS, encoded by SMU86_RS01565 and unknown gene and SMU86_RS01565 and SMU86_RS01565 and SMU86_RS08965.
- D-Fructose [extracellular space] <=> D-Fructose [cytosol]. Transport of D-Fructose via Uniport, no gene assigned.
- galactitol [extracellular space] + Phosphoenolpyruvate [cytosol] => Galactitol 1-phosphate [cytosol] + Pyruvate [cytosol]. Galactitol transport via PEP:Pyr PTS, encoded by unknown genes and SMU86_RS06000 and SMU86_RS08965.
- ATP [cytosol] + D-Galactose [extracellular space] + Water [cytosol] => ADP [cytosol] + D-Galactose [cytosol] + proton [cytosol] + hydrogenphosphate [cytosol]. D-galactose transport via ABC system (EC 3.6.3.17), no gene assigned.
- D-Glucosamine [extracellular space] + Phosphoenolpyruvate [cytosol] => D-Glucosamine 6-phosphate [cytosol] + Pyruvate [cytosol]. D-glucosamine transport via PEP:Pyr PTS, encoded by SMU86_RS08965 and unknown gene.
- ATP [cytosol] + gamma-butyrobetaine [extracellular space] + Water [cytosol] => ADP [cytosol] + gamma-butyrobetaine [cytosol] + proton [cytosol] + hydrogenphosphate [cytosol]. gbbtn[c] ABC transport, encoded by SMU86_RS09460 and SMU86_RS09465 and SMU86_RS09460.
- ATP [cytosol] + D-glucose [extracellular space] + Water [cytosol] => ADP [cytosol] + D-glucose [cytosol] + proton [cytosol] + hydrogenphosphate [cytosol]. D-glucose transport via ABC system (EC 3.6.3.17), encoded by (SMU86_RS04825 and SMU86_RS04820 and SMU86_RS04830) or (SMU86_RS07540 or SMU86_RS04840).
- D-glucose [extracellular space] + Phosphoenolpyruvate [cytosol] => D-Glucose 6-phosphate [cytosol] + Pyruvate [cytosol]. D-glucose transport via PEP:Pyr PTS, encoded by unknown genes and SMU86_RS08965 and unknown gene) or (SMU86_RS08665 and SMU86_RS08665).
- ATP [cytosol] + L-glutamine [extracellular space] + Water [cytosol] => ADP [cytosol] + L-glutamine [cytosol] + proton [cytosol] + hydrogenphosphate [cytosol]. L-glutamine transport via ABC system (EC 3.6.3.21), encoded by 857116.3.1072_25.peg.
- L-glutamate [extracellular space] + proton [extracellular space] <=> L-glutamate [cytosol] + proton [cytosol]. L-glutamate transport via proton symport, reversible, no gene assigned.
- ATP [cytosol] + Glycyl-L-asparagine [extracellular space] + Water [cytosol] => ADP [cytosol] + Glycyl-L-asparagine [cytosol] + proton [cytosol] + hydrogenphosphate [cytosol]. Glycyl-L-asparagine transport via ABC system, encoded by SMU86_RS02755 or SMU86_RS02765 or SMU86_RS02760 or SMU86_RS02775.
- ATP [cytosol] + Glycyl-L-aspartate [extracellular space] + Water [cytosol] => ADP [cytosol] + Glycyl-L-aspartate [cytosol] + proton [cytosol] + hydrogenphosphate [cytosol]. Glycyl-L-aspartate transport via ABC system, encoded by SMU86_RS02755 or SMU86_RS02765 or SMU86_RS02760 or SMU86_RS02775.
- ATP [cytosol] + glycine betaine [extracellular space] + Water [cytosol] => ADP [cytosol] + glycine betaine [cytosol] + proton [cytosol] + hydrogenphosphate [cytosol]. Glycine betaine transport via ABC system, encoded by (SMU86_RS09460 and SMU86_RS09465 and SMU86_RS09460) or (SMU86_RS08815 or SMU86_RS09630) or SMU86_RS09625 or SMU86_RS09465.
- ATP [cytosol] + Gly-Cys [extracellular space] + Water [cytosol] => ADP [cytosol] + Gly-Cys [cytosol] + proton [cytosol] + hydrogenphosphate [cytosol]. Gly-Cys ABC transporter, encoded by SMU86_RS02755 or SMU86_RS02765 or SMU86_RS02760 or SMU86_RS02775.
- ATP [cytosol] + Glycyl-L-glutamine [extracellular space] + Water [cytosol] => ADP [cytosol] + Glycyl-L-glutamine [cytosol] + proton [cytosol] + hydrogenphosphate [cytosol]. Glycyl-L-glutamine transport via ABC system, encoded by SMU86_RS02755 or SMU86_RS02765 or SMU86_RS02760 or SMU86_RS02775.
- ATP [cytosol] + Glycyl-L-glutamate [extracellular space] + Water [cytosol] => ADP [cytosol] + Glycyl-L-glutamate [cytosol] + proton [cytosol] + hydrogenphosphate [cytosol]. Glycyl-L-glutamate transport via ABC system, encoded by SMU86_RS02755 or SMU86_RS02765 or SMU86_RS02760 or SMU86_RS02775.
- Glycylleucine [extracellular space] + proton [extracellular space] => Glycylleucine [cytosol] + proton [cytosol]. Transport of Glycylleucine by the Apical Pept1 Amino Acid Transporters, encoded by SMU86_RS02755 or SMU86_RS02765 or SMU86_RS02760 or SMU86_RS02775.
- ATP [cytosol] + Glycyl-L-methionine [extracellular space] + Water [cytosol] => ADP [cytosol] + Glycyl-L-methionine [cytosol] + proton [cytosol] + hydrogenphosphate [cytosol]. Glycyl-L-methionine transport via ABC system, encoded by SMU86_RS02755 or SMU86_RS02765 or SMU86_RS02760 or SMU86_RS02775.
- ATP [cytosol] + Glycylphenylalanine [extracellular space] + Water [cytosol] => ADP [cytosol] + Glycylphenylalanine [cytosol] + proton [cytosol] + hydrogenphosphate [cytosol]. Glycyl-L-phenylalanine transport via ABC system, encoded by SMU86_RS02755 or SMU86_RS02765 or SMU86_RS02760 or SMU86_RS02775.
- ATP [cytosol] + Glycylproline [extracellular space] + Water [cytosol] => ADP [cytosol] + Glycylproline [cytosol] + proton [cytosol] + hydrogenphosphate [cytosol]. Glycyl-L-proline transport via ABC system, encoded by SMU86_RS02755 or SMU86_RS02765 or SMU86_RS02760 or SMU86_RS02775.
- ATP [cytosol] + Glycyl-L-tyrosine [extracellular space] + Water [cytosol] => ADP [cytosol] + Glycyl-L-tyrosine [cytosol] + proton [cytosol] + hydrogenphosphate [cytosol]. Glycyl-L-tyrosine transport via ABC system, encoded by SMU86_RS02755 or SMU86_RS02765 or SMU86_RS02760 or SMU86_RS02775.
- Guanine [extracellular space] + proton [extracellular space] => Guanine [cytosol] + proton [cytosol]. guanine transport in via proton symport, no gene assigned.
- Water [extracellular space] <=> Water [cytosol]. H2O Transport via Diffusion, no gene assigned.
- ATP [cytosol] + Water [cytosol] + Protoheme [extracellular space] => ADP [cytosol] + proton [cytosol] + Protoheme [cytosol] + hydrogenphosphate [cytosol]. Heme transport via ABC system (EC 3.6.3.41), no gene assigned.
- ATP [cytosol] + Water [cytosol] + Hg2+ [cytosol] => ADP [cytosol] + proton [cytosol] + Hg2+ [extracellular space] + hydrogenphosphate [cytosol]. Mercury (Hg+2) ABC transporter, encoded by SMU86_RS08710.
- L-histidine [cytosol] <=> L-histidine [extracellular space]. Transport of L-Histidine by Y+ Transporter, encoded by 857116.3.992_16.peg.
- 4-Amino-5-hydroxymethyl-2-methylpyrimidine [extracellular space] + ATP [cytosol] + Water [cytosol] => 4-Amino-5-hydroxymethyl-2-methylpyrimidine [cytosol] + ADP [cytosol] + proton [cytosol] + hydrogenphosphate [cytosol]. Hydroxymethylpyrimidine transport via ABC, encoded by 857116.3.563.peg.
- ATP [cytosol] + Water [cytosol] + L-isoleucine [extracellular space] => ADP [cytosol] + proton [cytosol] + L-isoleucine [cytosol] + hydrogenphosphate [cytosol]. L-isoleucine transport via ABC system, encoded by 857116.3.1395_22.peg or 857116.3.1396_23.peg or 857116.3.1397_26.peg or 857116.3.1398_25.peg or 857116.3.1399_24.peg.
- ATP [cytosol] + Water [cytosol] + Chicory inulin [extracellular space] => ADP [cytosol] + proton [cytosol] + Chicory inulin [cytosol] + hydrogenphosphate [cytosol]. Inulin import through ABC transport system, no gene assigned.
- Lactose [extracellular space] + Phosphoenolpyruvate [cytosol] => Lactose 6-phosphate [cytosol] + Pyruvate [cytosol]. Lactose transport via PEP:Pyr PTS (EC 2.8.3.1), encoded by SMU86_RS04975 or SMU86_RS04970 or SMU86_RS04975.
- ATP [cytosol] + Water [cytosol] + L-leucine [extracellular space] => ADP [cytosol] + proton [cytosol] + L-leucine [cytosol] + hydrogenphosphate [cytosol]. L-leucine transport via ABC system, encoded by 857116.3.1395_22.peg or 857116.3.1396_23.peg or 857116.3.1397_26.peg or 857116.3.1398_25.peg or 857116.3.1399_24.peg.
- proton [extracellular space] + L-leucine [extracellular space] <=> proton [cytosol] + L-leucine [cytosol]. L-leucine reversible transport via proton symport, no gene assigned.
- proton [extracellular space] + L-lysine [extracellular space] <=> proton [cytosol] + L-lysine [cytosol]. L-lysine reversible transport via proton symport, encoded by 857116.3.1301_28.peg.
- proton [extracellular space] + L-lactate [extracellular space] <=> proton [cytosol] + L-lactate [cytosol]. L-Lactate Reversible Transport via Proton Symport, no gene assigned.
- ATP [cytosol] + Water [cytosol] + Maltohexaose [extracellular space] => ADP [cytosol] + proton [cytosol] + Maltohexaose [cytosol] + hydrogenphosphate [cytosol]. maltohexaose transport via ABC system, encoded by SMU86_RS07530 or SMU86_RS07535 or SMU86_RS07525.
- ATP [cytosol] + Water [cytosol] + maltotriose [extracellular space] => ADP [cytosol] + proton [cytosol] + maltotriose [cytosol] + hydrogenphosphate [cytosol]. Maltotriose transport via ABC system (EC 3.6.3), encoded by SMU86_RS07525 and SMU86_RS07535 and unknown gene and SMU86_RS07530.
- ATP [cytosol] + Water [cytosol] + Maltose [extracellular space] => ADP [cytosol] + proton [cytosol] + Maltose [cytosol] + hydrogenphosphate [cytosol]. maltose transport via ABC system (EC 3.6.3.19), encoded by (SMU86_RS04830 and SMU86_RS04820 and SMU86_RS04825) or (SMU86_RS04840 or SMU86_RS07540) or (SMU86_RS07535 and SMU86_RS07525 and SMU86_RS07530).
- Maltose [extracellular space] + Phosphoenolpyruvate [cytosol] => Maltose 6-phosphate [cytosol] + Pyruvate [cytosol]. maltose transport via PEP:Pyr PTS, encoded by unknown gene and SMU86_RS08965 and SMU86_RS08665 and SMU86_RS08665.
- ATP [cytosol] + Water [cytosol] + mannotriose (beta-1,4) [extracellular space] => ADP [cytosol] + proton [cytosol] + mannotriose (beta-1,4) [cytosol] + hydrogenphosphate [cytosol]. mannotriose transport via ABC transporter, no gene assigned.
- ATP [cytosol] + Water [cytosol] + D-Mannose [extracellular space] => ADP [cytosol] + proton [cytosol] + D-Mannose [cytosol] + hydrogenphosphate [cytosol]. mannose transport via ABC transporter, no gene assigned.
- D-Mannose [extracellular space] + Phosphoenolpyruvate [cytosol] => D-Mannose 6-phosphate [cytosol] + Pyruvate [cytosol]. D-mannose transport via PEP:Pyr PTS, encoded by SMU86_RS01825 or (SMU86_RS01820 and SMU86_RS01815 and SMU86_RS08965 and (SMU86_RS01815 or SMU86_RS07260) and unknown gene).
- ATP [cytosol] + Water [cytosol] + Melibiose [extracellular space] => ADP [cytosol] + proton [cytosol] + Melibiose [cytosol] + hydrogenphosphate [cytosol]. melibiose transport via ABC system (import), no gene assigned.
- ATP [cytosol] + Water [cytosol] + L-methionyl-L-alanine [extracellular space] => ADP [cytosol] + proton [cytosol] + L-methionyl-L-alanine [cytosol] + hydrogenphosphate [cytosol]. L-methionyl-L-alanine transport via ABC system, encoded by SMU86_RS02755 or SMU86_RS02765 or SMU86_RS02760 or SMU86_RS02775.
- ATP [cytosol] + Water [cytosol] + D-Methionine [extracellular space] => ADP [cytosol] + proton [cytosol] + D-Methionine [cytosol] + hydrogenphosphate [cytosol]. D-methionine transport via ABC system, encoded by SMU86_RS06510 and unknown gene and SMU86_RS06525.
- ATP [cytosol] + Water [cytosol] + L-Methionine Sulfoxide [extracellular space] => ADP [cytosol] + proton [cytosol] + L-Methionine Sulfoxide [cytosol] + hydrogenphosphate [cytosol]. L-methionine S-oxide transport via ABC system, encoded by SMU86_RS06525 and SMU86_RS06510 and unknown gene.
- ATP [cytosol] + Water [cytosol] + L-methionine-R-sulfoxide [extracellular space] => ADP [cytosol] + proton [cytosol] + L-methionine-R-sulfoxide [cytosol] + hydrogenphosphate [cytosol]. L-methionine R-oxide transport via ABC system, encoded by unknown gene and SMU86_RS06510 and SMU86_RS06525.
- ATP [cytosol] + Water [cytosol] + L-methionine [extracellular space] => ADP [cytosol] + proton [cytosol] + L-methionine [cytosol] + hydrogenphosphate [cytosol]. L-methionine transport via ABC system, encoded by 857116.3.698_28.peg or 857116.3.699_27.peg or 857116.3.700_26.peg or 857116.3.704_23.peg or 857116.3.706_25.peg.
- Menaquinone 7 [extracellular space] => Menaquinone 7 [cytosol]. Menaquinone secretion (menaquinone 7), no gene assigned.
- D-Mannitol [extracellular space] + Phosphoenolpyruvate [cytosol] => D-Mannitol 1-phosphate [cytosol] + Pyruvate [cytosol]. mannitol transport via PEP:Pyr PTS, encoded by unknown gene and SMU86_RS07660 and SMU86_RS07670 and SMU86_RS08965 and SMU86_RS07670.
- ATP [cytosol] + Water [cytosol] + Mn2+ [extracellular space] => ADP [cytosol] + proton [cytosol] + Mn2+ [cytosol] + hydrogenphosphate [cytosol]. manganese transport via ABC system (EC 3.6.3.35), encoded by unknown gene and SMU86_RS06985 and SMU86_RS06980 and SMU86_RS06990.
- proton [extracellular space] + Mn2+ [extracellular space] => proton [cytosol] + Mn2+ [cytosol]. manganese transport in via proton symport, encoded by SMU86_RS04135.
- ATP [cytosol] + Water [cytosol] + Nicotinate [extracellular space] => ADP [cytosol] + proton [cytosol] + Nicotinate [cytosol] + hydrogenphosphate [cytosol]. Nicotinic acid transport in via ABC transporter, encoded by 857116.3.364.peg.
- proton [cytosol] + Nicotinamide [cytosol] <=> proton [extracellular space] + Nicotinamide [extracellular space]. Nicotinamide transport by proton symport reversible, no gene assigned.
- Ammonium [extracellular space] <=> Ammonium [cytosol]. Transport of Ammonium ion (EC 3.2.1.18), no gene assigned.
- NMN [extracellular space] => NMN [cytosol]. NMN permease, encoded by 857116.3.1082_8.peg.
- O2 [extracellular space] => O2 [cytosol]. O2 transport in via diffusion, no gene assigned.
- ATP [cytosol] + Water [cytosol] + Lead [cytosol] => ADP [cytosol] + proton [cytosol] + Lead [extracellular space] + hydrogenphosphate [cytosol]. Lead (Pb+2) ABC transporter, encoded by SMU86_RS08710.
- Pimelate [extracellular space] <=> Pimelate [cytosol]. pimelate transport via diffusion, reversible, no gene assigned.
- ATP [cytosol] + Water [cytosol] + hydrogenphosphate [extracellular space] => ADP [cytosol] + proton [cytosol] + 2 hydrogenphosphate [cytosol]. phosphate transport via ABC system (EC 3.6.3.27), encoded by (SMU86_RS09795 or SMU86_RS09800) and SMU86_RS09805 and SMU86_RS09815 and SMU86_RS09810.
- ATP [cytosol] + Water [cytosol] + (R)-Pantothenate [extracellular space] => ADP [cytosol] + proton [cytosol] + hydrogenphosphate [cytosol] + (R)-Pantothenate [cytosol]. Pantothenate transport via ECF transporter, no gene assigned.
- ATP [cytosol] + Water [cytosol] + L-proline [extracellular space] => ADP [cytosol] + proton [cytosol] + hydrogenphosphate [cytosol] + L-proline [cytosol]. L-proline transport via ABC system, encoded by (SMU86_RS09630 or SMU86_RS08815) or SMU86_RS09625.
- ATP [cytosol] + Water [cytosol] + Putrescine [extracellular space] => ADP [cytosol] + proton [cytosol] + hydrogenphosphate [cytosol] + Putrescine [cytosol]. Putrescine-ABC transport (EC 3.6.3.31), encoded by unknown gene and SMU86_RS02195 and unknown gene and SMU86_RS02185 and SMU86_RS02180 and SMU86_RS02190 and unknown gene.
- ATP [cytosol] + Water [cytosol] + Pyridoxamine [extracellular space] => ADP [cytosol] + proton [cytosol] + hydrogenphosphate [cytosol] + Pyridoxamine [cytosol]. Pyridoxamine transport via ECF transporter, no gene assigned.
- ATP [cytosol] + Water [cytosol] + Pyridoxine [extracellular space] => ADP [cytosol] + proton [cytosol] + hydrogenphosphate [cytosol] + Pyridoxine [cytosol]. Pyridoxine transport via ECF transporter, encoded by 857116.3.1092_17.peg.
- ATP [cytosol] + Water [cytosol] + Ubiquinone-8 [extracellular space] => ADP [cytosol] + proton [cytosol] + hydrogenphosphate [cytosol] + Ubiquinone-8 [cytosol]. Ubiquinone-8 uptake via ABC transporter, no gene assigned.
- ATP [cytosol] + Water [cytosol] + Raffinose [extracellular space] => ADP [cytosol] + proton [cytosol] + hydrogenphosphate [cytosol] + Raffinose [cytosol]. raffinose transport via ABC system (import), no gene assigned.
- proton [extracellular space] + Riboflavin [extracellular space] <=> proton [cytosol] + Riboflavin [cytosol]. riboflavin transport in via proton symport reversible, encoded by SMU86_RS09190.
- ATP [cytosol] + Water [cytosol] + Riboflavin [extracellular space] => ADP [cytosol] + proton [cytosol] + hydrogenphosphate [cytosol] + Riboflavin [cytosol]. Riboflavin Transport (ATP Dependent), encoded by 857116.3.157.peg.
- Phosphoenolpyruvate [cytosol] + Salicin [extracellular space] => Pyruvate [cytosol] + Salicin 6-phosphate [cytosol]. salicin transport via PEP:Pyr PTS, encoded by unknown gene and SMU86_RS02205 and SMU86_RS08965 and SMU86_RS02205 and SMU86_RS02205.
- Phosphoenolpyruvate [cytosol] + D-glucitol [extracellular space] => Pyruvate [cytosol] + D-Sorbitol 6-phosphate [cytosol]. D sorbitol transport via PEPPyr PTS, encoded by SMU86_RS01420 and SMU86_RS01415 and unknown gene and SMU86_RS01425 and SMU86_RS08965.
- proton [extracellular space] + D-glucitol [extracellular space] <=> proton [cytosol] + D-glucitol [cytosol]. D sorbitol transport in via proton symport, no gene assigned.
- proton [extracellular space] + L-serine [extracellular space] <=> proton [cytosol] + L-serine [cytosol]. L-serine reversible transport via proton symport, no gene assigned.
- proton [extracellular space] + sulfate [extracellular space] <=> proton [cytosol] + sulfate [cytosol]. sulfate transport in via proton symport, no gene assigned.
- ATP [cytosol] + Water [cytosol] + Spermidine [extracellular space] => ADP [cytosol] + proton [cytosol] + hydrogenphosphate [cytosol] + Spermidine [cytosol]. spermidine transport via ABC system (EC 3.6.3.31), encoded by unknown genes and SMU86_RS02195 and SMU86_RS02185 and SMU86_RS02180 and SMU86_RS02190.
- ATP [cytosol] + Water [cytosol] + Stachyose [extracellular space] => ADP [cytosol] + proton [cytosol] + hydrogenphosphate [cytosol] + Stachyose [cytosol]. stachyose transport via ABC system (import), no gene assigned.
- proton [extracellular space] + Succinate [extracellular space] <=> proton [cytosol] + Succinate [cytosol]. succinate transport via proton symport, no gene assigned.
- Phosphoenolpyruvate [cytosol] + Sucrose [extracellular space] => Pyruvate [cytosol] + Sucrose 6-phosphate [cytosol]. sucrose transport via PEP:Pyr PTS (EC 2.7.1.69), encoded by SMU86_RS08965 and SMU86_RS02950 and unknown gene and SMU86_RS02950.
- ATP [cytosol] + Water [cytosol] + Thiamin [extracellular space] => ADP [cytosol] + proton [cytosol] + hydrogenphosphate [cytosol] + Thiamin [cytosol]. thiamine transport via ABC system, encoded by 857116.3.226.peg.
- proton [extracellular space] + L-threonine [extracellular space] <=> proton [cytosol] + L-threonine [cytosol]. L-threonine reversible transport via proton symport, no gene assigned.
- Phosphoenolpyruvate [cytosol] + Trehalose [extracellular space] => Pyruvate [cytosol] + alpha,alpha-Trehalose 6-phosphate [cytosol]. trehalose transport via PEP:Pyr PTS (EC 2.7.1.69), encoded by SMU86_RS08635 and unknown gene and SMU86_RS08965 and SMU86_RS08635.
- proton [extracellular space] + uracil [extracellular space] <=> proton [cytosol] + uracil [cytosol]. uracil transport in via proton symport reversible, encoded by SMU86_RS05255.
- ATP [cytosol] + Water [cytosol] + L-valine [extracellular space] => ADP [cytosol] + proton [cytosol] + hydrogenphosphate [cytosol] + L-valine [cytosol]. L-valine transport via ABC system, encoded by 857116.3.1395_22.peg or 857116.3.1396_23.peg or 857116.3.1397_26.peg or 857116.3.1398_25.peg or 857116.3.1399_24.peg.
- ATP [cytosol] + Water [cytosol] + xylitol [extracellular space] => ADP [cytosol] + proton [cytosol] + hydrogenphosphate [cytosol] + xylitol [cytosol]. D-xylitol transport via ABC system, no gene assigned.
- ATP [cytosol] + Water [cytosol] + Zinc [extracellular space] => ADP [cytosol] + proton [cytosol] + hydrogenphosphate [cytosol] + Zinc [cytosol]. zinc transport via ABC system (EC 3.6.3.5), encoded by SMU86_RS01720 and unknown gene and (SMU86_RS01725 or SMU86_RS06225).
- Chloride [extracellular space] <=> Chloride [cytosol]. Major Facilitator(MFS) TCDB:2.A.1.14.6, encoded by SMU86_RS01135 or SMU86_RS00655 or SMU86_RS01140.
- 7-Aminoclonazepam [extracellular space] <=> 7-Aminoclonazepam [cytosol]. 7-Aminoclonazepam transport, reversible, hypothetical reaction, no gene assigned.
- 7-Amino Nitrozepam [extracellular space] <=> 7-Amino Nitrozepam [cytosol]. 7-Amino Nitrozepam transport, reversible, hypothetical reaction, no gene assigned.
- Chloramphenicol [extracellular space] <=> Chloramphenicol [cytosol]. Chloramphenicol transport, reversible, hypothetical reaction, no gene assigned.
- Clonazepam [extracellular space] <=> Clonazepam [cytosol]. Clonazepam transport, reversible, hypothetical reaction, no gene assigned.
- Nitrosochloramphenicol [extracellular space] <=> Nitrosochloramphenicol [cytosol]. Nitrosochloramphenicol transport, reversible, hypothetical reaction, no gene assigned.
- Nitrazepam, Benzalin, Neozepam [extracellular space] <=> Nitrazepam, Benzalin, Neozepam [cytosol]. Nitrazepam transport, reversible, hypothetical reaction, no gene assigned.
- ATP [cytosol] + Cu2+ [extracellular space] + Water [cytosol] => ADP [cytosol] + Cu2+ [cytosol] + proton [cytosol] + hydrogenphosphate [cytosol]. Copper transport via ABC system (EC 3.6.3.4), encoded by SMU86_RS08710 or SMU86_RS06210.
- ATP [cytosol] + Cu2+ [cytosol] + Water [cytosol] => ADP [cytosol] + Cu2+ [extracellular space] + proton [cytosol] + hydrogenphosphate [cytosol]. Copper export via ATPase (EC 3.6.3, 3.6.3.4), encoded by SMU86_RS06210 or SMU86_RS08710.
- ATP [cytosol] + Folate [cytosol] + Water [cytosol] => ADP [cytosol] + Folate [extracellular space] + proton [cytosol] + hydrogenphosphate [cytosol]. Folate Transport by ABCa11, encoded by 857116.3.386_25.peg or 857116.3.884_27.peg or 857116.3.885_27.peg or 857116.3.886_26.peg.
- ATP [cytosol] + Folate [extracellular space] + Water [cytosol] => ADP [cytosol] + Folate [cytosol] + proton [cytosol] + hydrogenphosphate [cytosol]. Folate transport via ECF transporter, no gene assigned.
- potassium [extracellular space] <=> potassium [cytosol]. potassium transport via uniport reversible (facilitated diffusion), no gene assigned.
- proton [extracellular space] + potassium [cytosol] => proton [cytosol] + potassium [extracellular space]. potassium proton antiporter irreversible, encoded by SMU86_RS09165 or (SMU86_RS09170 or SMU86_RS01165 or SMU86_RS01170).
- ATP [cytosol] + Water [cytosol] + magnesium [extracellular space] => ADP [cytosol] + proton [cytosol] + magnesium [cytosol] + hydrogenphosphate [cytosol]. magnesium transport via ABC system (EC 3.6.3.2), no gene assigned.
- magnesium [cytosol] <=> magnesium [extracellular space]. magnesium transport in/out via permease (no H+), encoded by I6L88_RS00540 or SMU86_RS02900.